873533.3 (emmamglass/ProbioticsAndWomensHealth): Inositol phosphate metabolism
Organism: Hoylesella oralis ATCC 33269
4 reactions and 4 genes.
The model file names no subsystems; reactions are grouped by the subsystem or pathway that their identifiers have in BiGG, VMH, KEGG or MetaCyc, so a group may be only a fragment of its pathway.
Identifiers like fgi:OP10G_4641 are KEGG genes, often of other species, which seem to stand in for this genome's matching genes.

1. scyllo-inositol:NADP+ oxidoreductase, EC 1.1.1.-, 1.1.1.371
   scyllo-Inositol + NADP ⇌ 2-Inosose + NADPH + H+  (cytosol)
   Genes: fgi:OP10G_4641

2. Scyllo-Inositol:Nad+ Oxidoreductase, EC 1.1.1.-, 1.1.1.370
   scyllo-Inositol + NAD ⇌ NADH + H+ + 2-Inosose  (cytosol)
   Genes: psac:PSM36_1243

3. Myo-Inositol-Hexaphosphate 3-Phosphohydrolase, EC 3.1.3.62, 3.1.3.8
   Phytate + H2O ⇌ Inositol 1,2,4,5,6-pentakisphosphate + Phosphate  (cytosol)
   Genes: nop:Nos7524_2967

4. Inositol-1,3,4,5-Tetrakisphosphate 3-Phosphatase, EC 3.1.3.62
   Inositol 1,3,4,5-tetrakisphosphate + H2O ⇌ Ins(1,4,5)P3 + Phosphate  (cytosol)
   Genes: fpp:FPB0191_00112

Genes: fgi:OP10G_4641, nop:Nos7524_2967, psac:PSM36_1243, fpp:FPB0191_00112